NT5032 (franciscozorrilla/melanie_screen_GEMs): Methylglyoxal Metabolism
Organism: an organism or community that the file does not name
3 reactions and 5 genes.
The model file names no subsystems; reactions are grouped by the subsystem or pathway that their identifiers have in BiGG, VMH, KEGG or MetaCyc, so a group may be only a fragment of its pathway.

1. Methylglyoxal synthase (MGSA), EC 4.2.3.3
   Dihydroxyacetone phosphate => Methylglyoxal + Phosphate  (cytosol)
   Genes: NZ_CP075979_1_1193 or NZ_CP075979_1_1495 (can also be spontaneous)

2. Lactoylglutathione lyase (LGTHL), EC 4.4.1.5
   Reduced glutathione + Methylglyoxal => (R)-S-Lactoylglutathione  (cytosol)
   Genes: NZ_CP075979_1_460 or NZ_CP075979_1_464

3. Hydroxyacylglutathione hydrolase (GLYOX), EC 3.1.2.6
   H2O + (R)-S-Lactoylglutathione => Reduced glutathione + H+ + D-Lactate  (cytosol)
   Genes: NZ_CP075979_1_2111